AGORA2 Pseudomonas stutzeri NF13: Pyruvate metabolism
Organism: Pseudomonas stutzeri NF13
14 reactions and 26 genes.
Reactions are grouped by the subsystem they have in other AGORA2 strains.

1. aldehyde dehydrogenase (aminoacetaldehyde, nad[c]) (AACGLYDH), EC 1.2.1.3
   Aminoacetaldehyde + H2O + NAD+ <-> Glycine + 2 H+ + NADH  (cytoplasm)
   Genes: B381_RS20175 or B381_RS03430 or B381_RS09195 or B381_RS18770

2. Acetyl-CoA:carbon-dioxide ligase (ADP-forming) (ACCOACL), EC 6.4.1.2
   Acetyl-CoA + Carboxybiotin-carboxyl-carrier protein -> Holocarboxylase (biotin covalent bound to Lys residue of apoC) + Malonyl-CoA  (cytoplasm)
   Genes: B381_RS06155 and B381_RS12975

3. acetate kinase (ACKr), EC 2.7.2.1
   Acetate + ATP <-> Acetyl phosphate + ADP  (cytoplasm)
   Genes: B381_RS17165

4. phosphotransacetylase (PTAr), EC 2.3.1.8
   Acetyl-CoA + phosphate <-> Acetyl phosphate + CoA  (cytoplasm)
   Genes: B381_RS17170

5. 2-Oxogluterate synthase (AKGS), EC 1.2.4.2, 1.8.1.4, 2.3.1.61
   CO2 + NADH + Succinyl-CoA -> 2-Oxoglutarate + CoA + NAD+  (cytoplasm)
   Genes: B381_RS16095 or B381_RS16105 or B381_RS16100

6. alcohol dehydrogenase (glycerol) (ALCD19), EC 1.1.1.1
   D-Glyceraldehyde + H+ + NADH <-> Glycerol + NAD+  (cytoplasm)
   Genes: B381_RS01950 or B381_RS14995 or B381_RS18335 or B381_RS09230 or B381_RS01590 or B381_RS00815 or B381_RS20230

7. Malic Enzyme (NADP) (ME2), EC 1.1.1.40
   L-malate + NADP+ -> CO2 + NADPH + Pyruvate  (cytoplasm)
   Genes: B381_RS11905

8. D-Lactate Dehydrogenase (LDH_D), EC 1.1.1.28
   D-lactate + NAD+ <-> H+ + NADH + Pyruvate  (cytoplasm)
   Genes: B381_RS00545

9. pyruvate oxidase (PYROX), EC 1.2.3.3
   H+ + O2 + phosphate + Pyruvate -> Acetyl phosphate + CO2 + Hydrogen peroxide  (cytoplasm)
   Genes: B381_RS16365

10. phosphoenolpyruvate carboxylase, reversible (PPCr), EC 4.1.1.31
   H+ + Oxaloacetate + phosphate <-> CO2 + H2O + Phosphoenolpyruvate  (cytoplasm)
   Genes: B381_RS10970

11. D-Lactate dehydrogenase irreversible (D_LACD), EC 1.1.2.4, 1.1.2.5
   2 Ferricytochrome c + D-lactate -> 2 Ferrocytochrome C + 2 H+ + Pyruvate  (cytoplasm)
   Genes: B381_RS00545

12. Hydroxyacylglutathione Hydrolase (GLYOX), EC 3.1.2.6
   H2O + (R)-S-lactoylglutathionate(1-) -> Reduced glutathione + H+ + D-lactate  (cytoplasm)
   Genes: B381_RS04715 or B381_RS15215

13. Lactoylglutathione Lyase (LGTHL), EC 4.4.1.5
   Reduced glutathione + methylglyoxal -> (R)-S-lactoylglutathionate(1-)  (cytoplasm)
   Genes: B381_RS19540 or B381_RS03350

14. D-lactate dehydrogenase (LDH_D2), EC 1.1.2.4
   D-lactate + Ubiquinone-8 -> Pyruvate + Ubiquinol-8  (cytoplasm)
   Genes: B381_RS00545

Genes: B381_RS20175, B381_RS03430, B381_RS09195, B381_RS18770, B381_RS06155, B381_RS12975, B381_RS17165, B381_RS16095, B381_RS16105, B381_RS16100, B381_RS01950, B381_RS14995, B381_RS18335, B381_RS09230, B381_RS01590, B381_RS00815, B381_RS20230, B381_RS00545, B381_RS04715, B381_RS15215, B381_RS19540, B381_RS03350, B381_RS11905, B381_RS10970, B381_RS17170, B381_RS16365